A KEGG organism pathway
Organism: Rhodococcus pyridinivorans TG9 (Prokaryotes > Bacteria > Actinomycetota > Rhodococcus)
Genes are placed on KEGG's reference pathway by orthology. The organism may not use every step.

[Reactions]
* UDP-glucose => UDP-glucuronate. UDP-glucose + H2O + 2 NAD+ <=> UDP-glucuronate + 2 NADH + 2 H+ (R00286, EC 1.1.1.22). Catalysed by UDPglucose 6-dehydrogenase: CEJ39_21705.
* D-Glucuronolactone <=> D-Glucarate. D-Glucuronolactone + NAD+ + 2 H2O <=> D-Glucarate + NADH + H+ (R02957, EC 1.2.1.3). Catalysed by aldehyde dehydrogenase (NAD+): CEJ39_06595, CEJ39_10155, CEJ39_22480.
* 2,5-Dioxopentanoate <=> 2-Oxoglutarate. 2,5-Dioxopentanoate + NADP+ + H2O <=> 2-Oxoglutarate + NADPH + H+ (R00264, EC 1.2.1.3). Catalysed by aldehyde dehydrogenase (NAD+): CEJ39_06595, CEJ39_10155, CEJ39_22480.

Name of this pathway: Ascorbate and aldarate metabolism - Rhodococcus pyridinivorans TG9
KEGG pathway rby00053
Class: Metabolism > Carbohydrate metabolism
